recon2 (opencobra/cobratoolbox): Cytochrome metabolism
Organism: an organism or community that the file does not name
14 reactions and 20 genes.

1. 4-Nitrophenol Sulfotransferase
   4-nitrophenolate + 3'-phosphonato-5'-adenylyl sulfate(4-) -> 4-nitrophenyl hydrogen sulfate + proton + adenosine 3',5'-bismonophosphate(4-)  (cytosol)
   Genes: HGNC:11453 or HGNC:11454 or HGNC:11455

2. Fatty acid omega-hydroxylase
   dodecanoate + proton + NADPH(4-) + dioxygen -> water + NADP(3-) + 3-hydroxypalmitic acid  (cytosol)
   Genes: (HGNC:23198 and HGNC:9208) or (HGNC:2642 and HGNC:9208) or (HGNC:2644 and HGNC:9208)

3. Fatty acid omega-hydroxylase
   proton + NADPH(4-) + dioxygen + myristate -> water + NADP(3-) + omega hydroxy tetradecanoate (n-C14:0)  (cytosol)
   Genes: HGNC:2642

4. Fatty acid omega-hydroxylase, EC 1.14.13.
   proton + NADPH(4-) + dioxygen + palmitate -> water + NADP(3-) + 16-hydroxypalmitate  (cytosol)
   Genes: HGNC:2642

5. cytochrome P450 2A6
   Coumarin; 2H-1-Benzopyran-2-one + proton + NADPH(4-) + dioxygen -> water + umbelliferone + NADP(3-)  (cytosol)
   Genes: HGNC:2608 or HGNC:2610

6. cytochrome P450 2C18
   antipyrine + proton + NADPH(4-) + 0.5 dioxygen -> edaravone + methanol + NADP(3-)  (cytosol)
   Genes: (HGNC:2593 and HGNC:9208) or (HGNC:2621 and HGNC:9208) or (HGNC:2637 and HGNC:9208)

7. cytochrome P450 2C19
   proton + NADPH(4-) + dioxygen + Omeprazole c -> 5 hydroxy omeprazole + water + NADP(3-)  (cytosol)
   Genes: (HGNC:2593 and HGNC:9208) or (HGNC:2621 and HGNC:9208) or (HGNC:2652 and HGNC:9208)

8. cytochrome P450 2C8
   proton + NADPH(4-) + dioxygen + paclitaxel -> water + 6-hydroxypaclitaxel + NADP(3-)  (cytosol)
   Genes: HGNC:2622

9. cytochrome P450 2C9
   proton + NADPH(4-) + dioxygen + Tolbutamide c -> 4-hydroxytolbutamide + water + NADP(3-)  (cytosol)
   Genes: HGNC:2623

10. cytochrome P450 2D6
   debrisoquin + proton + NADPH(4-) + dioxygen -> 4-hydroxydebrisoquin + water + NADP(3-)  (cytosol)
   Genes: HGNC:2625

11. cytochrome P450 2E1
   4-nitrophenolate + proton + NADPH(4-) + dioxygen -> 2-hydroxy-4-nitrophenolate + water + NADP(3-)  (cytosol)
   Genes: HGNC:2631

12. cytochrome P450 2F1
   proton + NADPH(4-) + naphthalene + dioxygen -> water + NADP(3-) + naphthalene 1,2-oxide  (cytosol)
   Genes: HGNC:2632

13. cytochrome P450 3A5
   aflatoxin B1 + proton + NADPH(4-) + dioxygen -> aflatoxin B1 exo-8,9-epoxide + water + NADP(3-)  (cytosol)
   Genes: (HGNC:2593 and HGNC:9208) or (HGNC:2640 and HGNC:9208)

14. cytochrome p450 4F12/4F2
   Ebastine + proton + NADPH(4-) + dioxygen -> hydroxylated ebastine + water + NADP(3-)  (endoplasmic reticulum)
   Genes: HGNC:18857